Lipid Metabolism in an organism or community that the file does not name
Subsystem of SRR9205572.asm1 (Gibbons-Lab/2021_microbiome_course_data), a genome-scale metabolic model of an organism or community that the file does not name. It holds 7 reactions and 4 genes.
The model file names no subsystems; reactions are grouped by the subsystem or pathway that their identifiers have in BiGG, VMH, KEGG or MetaCyc, so a group may be only a fragment of its pathway.

- (S)-3-Methyl-2-oxopentanoate + H+ + Lipoamide → S-(2-Methylbutanoyl)-dihydrolipoamide + CO2 in the cytosol. 3-Methyl-2-oxopentanoate:lipoamide oxidoreductase(decarboxylating and acceptor-2-methylpropanoylating) (EC 1.2.4.4), encoded by k141_57_53.
- S-(2-Methylbutanoyl)-dihydrolipoamide + CoA ⇌ 2-Methylbutanoyl-CoA + Dihydrolipoamide in the cytosol. S-2-methylbutanoyl-CoA enzyme N6-dihydrolipoyllysine, encoded by k141_57_52.
- Dihydrolipoamide + Isobutyryl-CoA ⇌ S-(2-Methylpropanoyl)-dihydrolipoamide + CoA + H+ in the cytosol. 2-methylpropanoyl-CoA enzyme N6-dihydrolipoyllysine, encoded by k141_57_52.
- Dihydroxyacetone phosphate + H2O → Dihydroxyacetone + Phosphate in the cytosol. Alkaline phosphatase, encoded by k141_66_88.
- 3-Methyl-2-oxobutanoate + Lipoamide → S-(2-Methylpropanoyl)-dihydrolipoamide + CO2 in the cytosol. BKDA2, encoded by k141_57_53.
- ATP + (R)-Glycerate → 3-Phospho-D-glycerate + ADP + H+ in the cytosol. Glycerate kinase, no gene assigned.
- H2O + NAD+ ⇌ AMP + NMN + 2 H+ in the cytosol. NAD diphosphatase, peroxisomal, encoded by k141_39_270.